One subsystem of Cellulosilyticum lentocellum DSM 5427 (cgj-tang/MAMBO_MCMC_run), a genome-scale metabolic model of Cellulosilyticum lentocellum DSM 5427: 56 reactions and 40 genes.
The model file names no subsystems; reactions are grouped by the subsystem or pathway that their identifiers have in BiGG, VMH, KEGG or MetaCyc, so a group may be only a fragment of its pathway.

- Adenosine + H2O + H+ => Inosine + Ammonium in the cytosol. Adenosine deaminase (EC 3.5.4.4), encoded by g.2732.peg.2787.
- Inosine + phosphate <=> Hypoxanthine + alpha-D-Ribose 1-phosphate in the cytosol. purine-nucleoside phosphorylase (Inosine) (EC 3.4.2.1), encoded by g.2732.peg.3444.
- Hypoxanthine + 5-Phospho-alpha-D-ribose 1-diphosphate => IMP + Diphosphate in the cytosol. hypoxanthine phosphoribosyltransferase (Hypoxanthine) (EC 2.4.2.8), encoded by g.2732.peg.2774 or g.2732.peg.1633.
- Deoxyinosine + phosphate <=> 2-Deoxy-D-ribose 1-phosphate + Hypoxanthine in the cytosol. purine-nucleoside phosphorylase (Deoxyinosine) (EC 3.4.2.1), encoded by g.2732.peg.3444.
- Deoxyuridine + phosphate <=> 2-Deoxy-D-ribose 1-phosphate + uracil in the cytosol. deoxyuridine phosphorylase (EC 2.4.2.1, 2.4.2.2, 2.4.2.3), encoded by g.2732.peg.3444 or g.2732.peg.455.
- 2-deoxyadenosine + phosphate <=> 2-Deoxy-D-ribose 1-phosphate + Adenine in the cytosol. purine-nucleoside phosphorylase (Deoxyadenosine) (EC 3.4.2.1), encoded by g.2732.peg.3444.
- Deoxyguanosine + phosphate <=> 2-Deoxy-D-ribose 1-phosphate + Guanine in the cytosol. purine-nucleoside phosphorylase (Deoxyguanosine) (EC 3.4.2.1), encoded by g.2732.peg.3444.
- Guanine + H2O + H+ => Ammonium + Xanthine in the cytosol. guanine deaminase (EC 3.5.4.3), encoded by g.2732.peg.2787.
- phosphate + xanthosine <=> alpha-D-Ribose 1-phosphate + Xanthine in the cytosol. purine-nucleoside phosphorylase (Xanthosine) (EC 3.4.2.1), encoded by g.2732.peg.3444 or g.2732.peg.3220.
- Adenosine + phosphate <=> Adenine + alpha-D-Ribose 1-phosphate in the cytosol. purine-nucleoside phosphorylase (Adenosine) (EC 3.4.2.1), encoded by g.2732.peg.3444.
- Adenine + H2O + H+ => Hypoxanthine + Ammonium in the cytosol. adenine deaminase (EC 3.5.4.2), encoded by g.2732.peg.3523.
- Adenine + 5-Phospho-alpha-D-ribose 1-diphosphate => AMP + Diphosphate in the cytosol. adenine phosphoribosyltransferase (EC 2.4.2.7), encoded by g.2732.peg.3325 or g.2732.peg.1379.
- Guanosine + phosphate <=> Guanine + alpha-D-Ribose 1-phosphate in the cytosol. purine-nucleoside phosphorylase (Guanosine) (EC 3.4.2.1), encoded by g.2732.peg.3444.
- Guanine + 5-Phospho-alpha-D-ribose 1-diphosphate => GMP + Diphosphate in the cytosol. guanine phosphoribosyltransferase (EC 2.4.2.8), encoded by g.2732.peg.2774 or g.2732.peg.1633.
- ATP + GMP <=> ADP + GDP in the cytosol. guanylate kinase (GMP:ATP) (EC 2.7.4.8), encoded by g.2732.peg.3239 or g.2732.peg.2228 or g.2732.peg.2228 or g.2732.peg.3239.
- phosphate + Uridine <=> alpha-D-Ribose 1-phosphate + uracil in the cytosol. pyrimidine-nucleoside phosphorylase (uracil) (EC 2.4.2.2), encoded by g.2732.peg.455.
- 5-Phospho-alpha-D-ribose 1-diphosphate + uracil => Diphosphate + UMP in the cytosol. uracil phosphoribosyltransferase (EC 2.4.2.9), encoded by g.2732.peg.836 and (g.2732.peg.836 or g.2732.peg.1722).
- ATP + UMP <=> ADP + UDP in the cytosol. UMP kinase (EC 2.7.4.14, 2.7.4.22, 2.7.4.4), encoded by g.2732.peg.229 or g.2732.peg.2228 or g.2732.peg.3239.
- 5-Phospho-alpha-D-ribose 1-diphosphate + Xanthine => Diphosphate + Xanthosine 5'-phosphate in the cytosol. xanthine phosphoribosyltransferase (EC 2.4.2.22, 2.4.2.8), encoded by g.2732.peg.1633 or g.2732.peg.2774 or g.2732.peg.644.
- AMP + ATP <=> 2 ADP in the cytosol. adenylate kinase (EC 2.7.4.3), encoded by g.2732.peg.229.
- Adenosine + ATP => ADP + AMP + H+ in the cytosol. adenosine kinase (EC 4.6.1.1), encoded by g.2732.peg.15.
- ADPribose + H2O => AMP + 2 H+ + alpha-D-Ribose 5-phosphate in the cytosol. ADPribose diphosphatase (EC 3.6.1.13), encoded by g.2732.peg.124.
- cytosine + H2O + H+ => Ammonium + uracil in the cytosol. Cytosine deaminase (EC 3.5.4.1), encoded by g.2732.peg.1632.
- Cytidine + H2O + H+ => Ammonium + Uridine in the cytosol. cytidine deaminase (EC 3.5.4.5), encoded by g.2732.peg.341 or g.2732.peg.1776.
- ATP + Uridine => ADP + H+ + UMP in the cytosol. uridine kinase (ATP:Uridine) (EC 2.7.1.48), encoded by g.2732.peg.2489 or g.2732.peg.36.
- GTP + Uridine => GDP + H+ + UMP in the cytosol. uridine kinase (GTP:Uridine) (EC 2.7.1.48), encoded by g.2732.peg.2489 or g.2732.peg.36.
- ATP + Cytidine => ADP + CMP + H+ in the cytosol. ATPcytidine 5-phosphotransferase (EC 2.7.1.213, 2.7.1.48), encoded by g.2732.peg.2489 or g.2732.peg.36.
- Cytidine + GTP => CMP + GDP + H+ in the cytosol. cytidine kinase (GTP) (EC 2.7.1.48), encoded by g.2732.peg.2489 or g.2732.peg.36.
- ATP + CMP <=> ADP + CDP in the cytosol. cytidylate kinase (CMP) (EC 2.7.4.14, 2.7.4.25), encoded by g.2732.peg.1631 or g.2732.peg.965 or g.2732.peg.313.
- ATP + CDP <=> ADP + CTP in the cytosol. nucleoside-diphosphate kinase (ATP:CDP) (EC 3.6.1.6), encoded by g.2732.peg.2013.
- CTP + Reduced thioredoxin => dCTP + H2O + Oxidized thioredoxin in the cytosol. ribonucleoside-triphosphate reductase (CTP) (EC 1.17.4.2), encoded by g.2732.peg.1534 or g.2732.peg.3208 or g.2732.peg.1772.
- ATP + dCDP <=> ADP + dCTP in the cytosol. nucleoside-diphosphate kinase (ATP:dCDP) (EC 2.7.4.6), encoded by g.2732.peg.2013.
- CDP + Reduced thioredoxin => dCDP + H2O + Oxidized thioredoxin in the cytosol. ribonucleoside-diphosphate reductase (CDP) (EC 1.7.14.1), encoded by g.2732.peg.1219 or g.2732.peg.1762.
- ATP + dCMP <=> ADP + dCDP in the cytosol. cytidylate kinase (dCMP) (EC 2.7.4.14), encoded by g.2732.peg.1631 or g.2732.peg.965 or g.2732.peg.313.
- 2-deoxyadenosine + H2O + H+ => Deoxyinosine + Ammonium in the cytosol. Deoxyadenosine deaminase (EC 3.5.4.4), encoded by g.2732.peg.2787.
- Deoxycytidine + H2O + H+ => Deoxyuridine + Ammonium in the cytosol. deoxycytidine deaminase (EC 3.5.4.14), encoded by g.2732.peg.341 or g.2732.peg.1776.
- ATP + Deoxyuridine => ADP + dUMP + H+ in the cytosol. deoxyuridine kinase (ATP:Deoxyuridine) (EC 2.7.1.21), encoded by g.2732.peg.3705.
- dUMP + 5,10-Methylenetetrahydrofolate => 7,8-Dihydrofolate + dTMP in the cytosol. thymidylate synthase (EC 2.1.1.45), encoded by Unknown.
- ATP + dTMP => ADP + dTDP in the cytosol. dTMP kinase (EC 1.4.3.3), encoded by g.2732.peg.1247.
- ATP + dTDP <=> ADP + dTTP in the cytosol. nucleoside-diphosphate kinase (ATP:dTDP) (EC 3.6.1.6), encoded by g.2732.peg.2013.
- ATP + dGMP <=> ADP + dGDP in the cytosol. deoxyguanylate kinase (dGMP:ATP) (EC 1.14.99.25), encoded by g.2732.peg.2228 or g.2732.peg.3239 or g.2732.peg.3239 or g.2732.peg.2228.
- ATP + dGDP <=> ADP + dGTP in the cytosol. Nucleoside-diphosphate kinase (ATP:dGDP) (EC 2.7.4.6), encoded by g.2732.peg.2013.
- dGTP + H2O => Deoxyguanosine + triphosphate(5-) in the cytosol. Nucleoside triphosphate tripolyhydrolase (EC 3.1.5.1), encoded by g.2732.peg.3057 or g.2732.peg.510.
- ATP + GDP <=> ADP + GTP in the cytosol. nucleoside-diphosphate kinase (ATP:GDP) (EC 3.4.13.3), encoded by g.2732.peg.2013.
- ATP + UDP <=> ADP + UTP in the cytosol. nucleoside-diphosphate kinase (ATP:UDP) (EC 3.6.1.6), encoded by g.2732.peg.2013.
- Reduced thioredoxin + UTP => dUTP + H2O + Oxidized thioredoxin in the cytosol. ribonucleoside-triphosphate reductase (UTP) (EC 1.17.4.2), encoded by g.2732.peg.3208 or g.2732.peg.1772 or g.2732.peg.1534.
- dUTP + H2O => dUMP + H+ + Diphosphate in the cytosol. dUTP diphosphatase (EC 3.6.1.-, 3.6.1.23, 3.6.1.9), encoded by g.2732.peg.1786 or g.2732.peg.2319 or g.2732.peg.2268.
- ATP + dUDP <=> ADP + dUTP in the cytosol. Nucleoside-diphosphate kinase (ATP:dUDP) (EC 2.7.4.6), encoded by g.2732.peg.2013.
- ATP + H+ + Nicotinate D-ribonucleotide => Deamino-NAD+ + Diphosphate in the cytosol. nicotinate-nucleotide adenylyltransferase (EC 2.7.7.18), encoded by g.2732.peg.1480 or g.2732.peg.1480.
- ADP + Reduced thioredoxin => dADP + H2O + Oxidized thioredoxin in the cytosol. ribonucleoside-diphosphate reductase (ADP) (EC 1.7.14.1), encoded by g.2732.peg.1219 or g.2732.peg.1762.
- ATP + dADP <=> ADP + dATP in the cytosol. Nucleoside-diphosphate kinase (ATP:dADP) (EC 2.7.4.6), encoded by g.2732.peg.2013.
- GDP + Reduced thioredoxin => dGDP + H2O + Oxidized thioredoxin in the cytosol. ribonucleoside-diphosphate reductase (GDP) (EC 1.7.14.1), encoded by g.2732.peg.1219 or g.2732.peg.1762.
- Reduced thioredoxin + UDP => dUDP + H2O + Oxidized thioredoxin in the cytosol. ribonucleoside-diphosphate reductase (UDP) (EC 1.7.14.1), encoded by g.2732.peg.1219 or g.2732.peg.1762.
- ATP + Reduced thioredoxin => dATP + H2O + Oxidized thioredoxin in the cytosol. ribonucleoside-triphosphate reductase (ATP) (EC 1.17.4.2), encoded by g.2732.peg.1534 or g.2732.peg.3208 or g.2732.peg.1772.
- GTP + Reduced thioredoxin => dGTP + H2O + Oxidized thioredoxin in the cytosol. ribonucleoside-triphosphate reductase (GTP) (EC 1.17.4.2), encoded by g.2732.peg.1772 or g.2732.peg.3208 or g.2732.peg.1534.
- ATP + Thymidine => ADP + dTMP + H+ in the cytosol. thymidine kinase (ATP:thymidine) (EC 2.7.1.145, 2.7.1.21), encoded by g.2732.peg.3705.

Subsystem: Nucleotide Salvage Pathway